NT5006 (franciscozorrilla/melanie_screen_GEMs): Aromatic Compounds Degradation, B Ketoadipate pathway
Organism: an organism or community that the file does not name
5 reactions and 1 gene.
The model file names no subsystems; reactions are grouped by the subsystem or pathway that their identifiers have in BiGG, VMH, KEGG or MetaCyc, so a group may be only a fragment of its pathway.

1. Dehydroshikimate dehydratase, EC 4.2.1.118
   3-Dehydroshikimate => H2O + 3,4-Dihydroxybenzoate  (cytosol)

2. Protocatechuate 3 4 dioxygenase, EC 1.13.11.3
   O2 + 3,4-Dihydroxybenzoate => 2 H+ + Cis,cis-Butadiene-1,2,4-tricarboxylate  (cytosol)

3. MUCCY kt, EC 5.5.1.2
   H+ + Cis,cis-Butadiene-1,2,4-tricarboxylate => 4-Carboxymuconolactone  (cytosol)

4. 4CMLCL kt, EC 4.1.1.44
   H+ + 4-Carboxymuconolactone => CO2 + 5-Oxo-4,5-dihydrofuran-2-acetate  (cytosol)
   Genes: NZ_CP068170_1_766

5. 3-oxoadipate enol-lactone hydrolase, EC 3.1.1.24
   H2O + 5-Oxo-4,5-dihydrofuran-2-acetate => H+ + 3-Oxoadipate  (cytosol)